Lactobacillus plantarum strain LZ206 (Tjmoutinho/Lactobacillus): Pyruvate metabolism
Organism: Lactiplantibacillus plantarum
9 reactions and 18 genes.
The model file names no subsystems; reactions are grouped by the subsystem or pathway that their identifiers have in BiGG, VMH, KEGG or MetaCyc, so a group may be only a fragment of its pathway.

reaction | equation | compartment | EC | gene rule | PMID
(R)-Lactate:ferricytochrome-c 2-oxidoreductase | 2 Cytochrome c3+ + D-Lactate <=> Pyruvate + 2 H+ + 2 Cytochrome c2+ | cytosol | 1.1.2.4 | 1590_._265_._peg_._1804 or 1590_._265_._peg_._738 | -
Pyruvate:oxygen 2-oxidoreductase (phosphorylating) | O2 + Phosphate + Pyruvate + H+ => CO2 + H2O2 + Acetylphosphate | cytosol | 1.2.3.3 | 1590_._265_._peg_._1822 or 1590_._265_._peg_._1824 or 1590_._265_._peg_._209 or 1590_._265_._peg_._2604 or 1590_._265_._peg_._2606 | -
ATP:pyruvate,water phosphotransferase | H2O + ATP + Pyruvate => Phosphate + AMP + Phosphoenolpyruvate + 3 H+ | cytosol | 2.7.9.2 | 1590_._265_._peg_._872 | -
(R)-Lactate:NAD+ oxidoreductase | NAD + D-Lactate <=> NADH + Pyruvate + H+ | cytosol | 1.1.1.28 | (1590_._265_._peg_._1804 or 1590_._265_._peg_._738) or (1590_._265_._peg_._1804 or 1590_._265_._peg_._738) | -
(S)-Lactate:ferricytochrome-c 2-oxidoreductase | 2 Cytochrome c3+ + L-Lactate <=> Pyruvate + 2 H+ + 2 Cytochrome c2+ | cytosol | 1.1.2.3 | 1590_._265_._peg_._1438 or 1590_._265_._peg_._1587 or 1590_._265_._peg_._2104 or 1590_._265_._peg_._2244 or 1590_._265_._peg_._423 | -
Acetyl-CoA:formate C-acetyltransferase | Acetyl-CoA + Formate <=> CoA + Pyruvate | cytosol | 2.3.1.54 | 1590_._265_._peg_._2824 or 1590_._265_._peg_._2823 | -
oxaloacetate carboxy-lyase (pyruvate-forming) | Oxaloacetate + H+ => CO2 + Pyruvate | cytosol | 1.1.1.38, 1.1.1.40, 4.1.1.112 | 1590_._265_._peg_._1032 | -
(S)-malate:NAD+ oxidoreductase (decarboxylating) | NAD + L-Malate => NADH + CO2 + Pyruvate | cytosol | 1.1.1.38, 1.1.1.39 | 1590_._265_._peg_._1563 | -
(S)-Malate:NADP+ oxidoreductase(oxaloacetate-decarboxylating) | NADP + L-Malate => NADPH + CO2 + Pyruvate | cytosol | 1.1.1.40 | 1590_._265_._peg_._1584 | -

Genes: 1590_._265_._peg_._1822, 1590_._265_._peg_._1824, 1590_._265_._peg_._209, 1590_._265_._peg_._2604, 1590_._265_._peg_._2606, 1590_._265_._peg_._1804, 1590_._265_._peg_._738, 1590_._265_._peg_._872, 1590_._265_._peg_._1032, 1590_._265_._peg_._1438, 1590_._265_._peg_._1587, 1590_._265_._peg_._2104, 1590_._265_._peg_._2244, 1590_._265_._peg_._423, 1590_._265_._peg_._1563, 1590_._265_._peg_._1584, 1590_._265_._peg_._2824, 1590_._265_._peg_._2823